Sphingolipid metabolism in Lacticaseibacillus paracasei subsp. paracasei ATCC 25302 = DSM 5622 = JCM 8130
Subsystem of Lactobacillus paracasei subsp. paracasei DSM 5622 (Tjmoutinho/Lactobacillus), a genome-scale metabolic model of Lacticaseibacillus paracasei subsp. paracasei ATCC 25302 = DSM 5622 = JCM 8130. It holds 4 reactions and 4 genes.
The model file names no subsystems; reactions are grouped by the subsystem or pathway that their identifiers have in BiGG, VMH, KEGG or MetaCyc, so a group may be only a fragment of its pathway.

reaction | equation | compartment | EC | gene rule | PMID
beta-D-Galactosyl-1,4-beta-D-glucosylceramide galactohydrolase | H2O + LacCer <=> Galactose + Glucocerebroside | cytosol | 3.2.1.23 | 1423829_._3_._peg_._825 | -
beta-D-Galactosyl-1,4-beta-D-glucosylceramide galactohydrolase | H2O + LacCer <=> beta D-Galactose + Glucocerebroside | cytosol | 3.2.1.23 | 1423829_._3_._peg_._825 | -
Sphingomyelin cholinephosphohydrolase | H2O + Sphingomyelin <=> H+ + Ceramide + Phosphocholine | cytosol | 3.1.4.12 | 1423829_._3_._peg_._1912 | -
Acylneuraminyl hydrolase | Neu5Ac + Cerebroside <=> H2O + GM4 | cytosol | 3.2.1.18 | 1423829_._3_._peg_._454 or 1423829_._3_._peg_._573 | -

Genes: 1423829_._3_._peg_._825, 1423829_._3_._peg_._1912, 1423829_._3_._peg_._454, 1423829_._3_._peg_._573